One subsystem of biomass (sysbiolux/ISB705MetabolicNetworkModeling), a genome-scale metabolic model of Homo sapiens: 1148 reactions and 235 genes (part 4 of 7).

495. Y+Lat2 Utilized Transport
   Sodium [extracellular space] + L-Threonine [extracellular space] + L-Proline [cytosol] -> Sodium [cytosol] + L-Threonine [cytosol] + L-Proline [extracellular space]
   Genes: SLC7A6

496. Y+Lat2 Utilized Transport
   Sodium [extracellular space] + L-Lysine [cytosol] + L-Proline [extracellular space] -> Sodium [cytosol] + L-Lysine [extracellular space] + L-Proline [cytosol]
   Genes: SLC7A6

497. Proline Transport (Sodium Symport) (2:1)
   2 Sodium [extracellular space] + L-Proline [extracellular space] <-> 2 Sodium [cytosol] + L-Proline [cytosol]
   Genes: SLC6A7

498. Transport of Proline via Pat4
   L-Proline [extracellular space] <-> L-Proline [cytosol]
   Genes: SLC36A4

499. Y+Lat2 Utilized Transport
   Sodium [extracellular space] + L-Arginine [cytosol] + L-Proline [extracellular space] -> Sodium [cytosol] + L-Arginine [extracellular space] + L-Proline [cytosol]
   Genes: SLC7A6

500. Y+Lat2 Utilized Transport
   Sodium [extracellular space] + Ornithine [cytosol] + L-Proline [extracellular space] -> Sodium [cytosol] + Ornithine [extracellular space] + L-Proline [cytosol]
   Genes: SLC7A6

501. Y+Lat2 Utilized Transport
   Sodium [extracellular space] + L-Histidine [cytosol] + L-Proline [extracellular space] -> Sodium [cytosol] + L-Histidine [extracellular space] + L-Proline [cytosol]
   Genes: SLC7A6

502. Transport of L-Histidine by Y+Lat1 Or Y+Lat2 Transporters
   Sodium [extracellular space] + L-Arginine [cytosol] + L-Histidine [extracellular space] -> Sodium [cytosol] + L-Arginine [extracellular space] + L-Histidine [cytosol]
   Genes: (SLC3A2 and SLC7A6) or (SLC7A7 and SLC3A2)

503. Y+Lat2 Utilized Transport
   Sodium [extracellular space] + Glycine [extracellular space] + L-Histidine [cytosol] -> Sodium [cytosol] + Glycine [cytosol] + L-Histidine [extracellular space]
   Genes: SLC7A6

504. Transport of Histidine by Y+Lat1 Or Y+Lat2 with Symporter of H
   Hydrogen Ion [extracellular space] + L-Arginine [cytosol] + L-Histidine [extracellular space] -> Hydrogen Ion [cytosol] + L-Arginine [extracellular space] + L-Histidine [cytosol]
   Genes: (SLC3A2 and SLC7A6) or (SLC7A7 and SLC3A2)

505. Dopa Transport by Ent4
   Hydrogen Ion [extracellular space] + Dopamine [extracellular space] <-> Hydrogen Ion [cytosol] + Dopamine [cytosol]
   Genes: SLC29A4

506. "Transport of Dopamine via Sodium Symport (1:2), Reversible"
   2 Sodium [extracellular space] + Dopamine [extracellular space] <-> Dopamine [cytosol] + 2 Sodium [cytosol]
   Genes: SLC6A2 or SLC6A3

507. Transport of Dopamine via Uniport
   Dopamine [extracellular space] <-> Dopamine [cytosol]
   Genes: SLC22A3 or SLC22A2 or SLC22A2 or SLC22A5

508. Resistance-Nodulation-Cell Division (Rnd) Tcdb:2.A.60.1.14
   Hydrogen carbonate [cytosol] + Dopamine [extracellular space] + Glutathione [cytosol] <-> Dopamine [cytosol] + Hydrogen carbonate [extracellular space] + Glutathione [extracellular space]
   Genes: SLCO1A2

509. Resistance-Nodulation-Cell Division (Rnd) Tcdb:2.A.60.1.14
   Dopamine [cytosol] + Hydrogen carbonate [extracellular space] + Glutathionyl-Leuc4 [extracellular space] -> Hydrogen carbonate [cytosol] + Dopamine [extracellular space] + Glutathionyl-Leuc4 [cytosol]
   Genes: SLCO1A2

510. Resistance-Nodulation-Cell Division (Rnd) Tcdb:2.A.60.1.14
   Hydrogen carbonate [cytosol] + Cholic acid [extracellular space] + Glutathionyl-Leuc4 [cytosol] -> Hydrogen carbonate [extracellular space] + Cholic acid [cytosol] + Glutathionyl-Leuc4 [extracellular space]
   Genes: SLCO1A2

511. Resistance-Nodulation-Cell Division (Rnd) Tcdb:2.A.60.1.14
   Hydrogen carbonate [extracellular space] + Histamine [cytosol] + Glutathionyl-Leuc4 [extracellular space] -> Hydrogen carbonate [cytosol] + Histamine [extracellular space] + Glutathionyl-Leuc4 [cytosol]
   Genes: SLCO1A2

512. Resistance-Nodulation-Cell Division (Rnd) Tcdb:2.A.60.1.14
   Hydrogen carbonate [cytosol] + Glycocholic acid [extracellular space] + Glutathionyl-Leuc4 [cytosol] -> Hydrogen carbonate [extracellular space] + Glycocholic acid [cytosol] + Glutathionyl-Leuc4 [extracellular space]
   Genes: SLCO1A2

513. Resistance-Nodulation-Cell Division (Rnd) Tcdb:2.A.60.1.14
   Norepinephrine [cytosol] + Hydrogen carbonate [extracellular space] + Glutathionyl-Leuc4 [extracellular space] -> Hydrogen carbonate [cytosol] + Norepinephrine [extracellular space] + Glutathionyl-Leuc4 [cytosol]
   Genes: SLCO1A2

514. Resistance-Nodulation-Cell Division (Rnd) Tcdb:2.A.60.1.14
   Hydrogen carbonate [cytosol] + Chenodeoxycholic acid [extracellular space] + Glutathionyl-Leuc4 [cytosol] -> Hydrogen carbonate [extracellular space] + Chenodeoxycholic acid [cytosol] + Glutathionyl-Leuc4 [extracellular space]
   Genes: SLCO1A2

515. Formation of Sulfochenodeoxycholate
   Phosphoadenosine phosphosulfate + Chenodeoxycholic acid -> Hydrogen Ion + "Adenosine 3',5'-diphosphate" + Sulfochenodeoxycholate  (cytosol)
   Genes: SULT2A1

516. Chenodeoxycholic acid 3-sulfate transport via bicarbonate countertransport
   Hydrogen carbonate [cytosol] + Sulfochenodeoxycholate [extracellular space] <-> Hydrogen carbonate [extracellular space] + Sulfochenodeoxycholate [cytosol]
   Genes: ABCC3 or ABCC3 or ABCC3 or ABCC4 or ABCC2 or ABCG2

517. Bilirubin Beta-Diglucuronide Transport via Bicarbonate Antiport
   Hydrogen carbonate [cytosol] + Bilirubin diglucuronide [extracellular space] <-> Hydrogen carbonate [extracellular space] + Bilirubin diglucuronide [cytosol]
   Genes: SLCO1B1

518. Resistance-Nodulation-Cell Division (Rnd) Tcdb:2.A.60.1.5
   Hydrogen carbonate [cytosol] + Bilirubin diglucuronide [extracellular space] + Glutathione [cytosol] <-> Hydrogen carbonate [extracellular space] + Bilirubin diglucuronide [cytosol] + Glutathione [extracellular space]
   Genes: SLCO1B1

519. Resistance-Nodulation-Cell Division (Rnd) Tcdb:2.A.60.1.14
   Hydrogen carbonate [cytosol] + Cholic acid [extracellular space] + Glutathione [cytosol] <-> Hydrogen carbonate [extracellular space] + Cholic acid [cytosol] + Glutathione [extracellular space]
   Genes: SLCO1A2

520. Cholate Transport via Bicarbonate Antiport
   Hydrogen carbonate [cytosol] + Cholic acid [extracellular space] <-> Hydrogen carbonate [extracellular space] + Cholic acid [cytosol]
   Genes: SLCO1A2 or SLCO1B1

521. Dehydroepiandrosterone Sulfate Transport via Bicarbonate Antiport
   Hydrogen carbonate [cytosol] + Dehydroepiandrosterone sulfate [extracellular space] <-> Hydrogen carbonate [extracellular space] + Dehydroepiandrosterone sulfate [cytosol]
   Genes: SLCO2B1 or SLCO1A2 or SLCO1B3 or SLCO1B1

522. Organic Anion Transporter 5 Utilized Transport
   Dehydroepiandrosterone sulfate [extracellular space] <-> Dehydroepiandrosterone sulfate [cytosol]
   Genes: SLC22A10

523. Estradiol Glucuronide Transport via Bicarbonate Antiport
   Hydrogen carbonate [cytosol] + 17-beta-Estradiol-3-glucuronide [extracellular space] <-> Hydrogen carbonate [extracellular space] + 17-beta-Estradiol-3-glucuronide [cytosol]
   Genes: SLCO1B3 or SLCO4A1 or SLCO1B1 or SLCO1A2 or SLCO1C1

524. 17-Beta-D-Glucuronide Transport (ATP-Dependent)
   H2O [cytosol] + ATP [cytosol] + 17-beta-Estradiol-3-glucuronide [cytosol] -> Hydrogen Ion [cytosol] + ADP [cytosol] + Phosphate [cytosol] + 17-beta-Estradiol-3-glucuronide [extracellular space]
   Genes: ABCC4

525. Guanosine Transport in via Proton Symport Reversible
   Hydrogen Ion [extracellular space] + Guanosine [extracellular space] <-> Hydrogen Ion [cytosol] + Guanosine [cytosol]
   Genes: SLC28A3

526. Guanosine Faciliated Transport in Cytosol
   Guanosine [extracellular space] <-> Guanosine [cytosol]
   Genes: SLC29A2 or SLC29A1

527. "Transport of 5-Amino-4-Oxopentanoate, Proton Symport"
   2 Hydrogen Ion [cytosol] + 5-Aminolevulinic acid [cytosol] <-> 2 Hydrogen Ion [extracellular space] + 5-Aminolevulinic acid [extracellular space]

528. "Zinc (Zn2+)-Iron (Fe2+) Permease (Zip), Tcdb:2.A.55.2.3"
   Hydrogen Ion [extracellular space] + Zinc (II) ion [extracellular space] -> Hydrogen Ion [cytosol] + Zinc (II) ion [cytosol]
   Genes: SLC11A1

529. "Transport of Lipoxin A4, Proton Symport"
   Hydrogen Ion [cytosol] + Lipoxin A4 [cytosol] <-> Hydrogen Ion [extracellular space] + Lipoxin A4 [extracellular space]

530. Transport of Alanine by Y+Lat1 Or Y+Lat2 with Symporter of H
   Hydrogen Ion [extracellular space] + L-Alanine [extracellular space] + L-Arginine [cytosol] -> Hydrogen Ion [cytosol] + L-Alanine [cytosol] + L-Arginine [extracellular space]
   Genes: (SLC3A2 and SLC7A6) or (SLC7A7 and SLC3A2)

531. "Butyrate Transport via Proton Symport, Reversible"
   Hydrogen Ion [extracellular space] + Butyric acid [extracellular space] <-> Hydrogen Ion [cytosol] + Butyric acid [cytosol]
   Genes: SLC16A1

532. Major Facilitator (Mfs) Tcdb:2.A.1.13.1
   Butyric acid [cytosol] + Pyruvic acid [extracellular space] <-> Pyruvic acid [cytosol] + Butyric acid [extracellular space]
   Genes: SLC16A1

533. Major Facilitator (Mfs) Tcdb:2.A.1.13.1
   Oxoglutaric acid [extracellular space] + Butyric acid [cytosol] <-> Oxoglutaric acid [cytosol] + Butyric acid [extracellular space]
   Genes: SLC16A1

534. Major Facilitator (Mfs) Tcdb:2.A.1.13.1
   Oxoglutaric acid [extracellular space] + Formic acid [cytosol] <-> Oxoglutaric acid [cytosol] + Formic acid [extracellular space]
   Genes: SLC16A1

535. Major Facilitator (Mfs) Tcdb:2.A.1.13.1
   Oxoglutaric acid [extracellular space] + Propionic acid [cytosol] <-> Oxoglutaric acid [cytosol] + Propionic acid [extracellular space]
   Genes: SLC16A1

536. Major Facilitator (Mfs) Tcdb:2.A.1.13.1
   Oxoglutaric acid [extracellular space] + L-Lactic acid [cytosol] <-> Oxoglutaric acid [cytosol] + L-Lactic acid [extracellular space]
   Genes: SLC16A1

537. Major Facilitator (Mfs) Tcdb:2.A.1.13.1
   Oxoglutaric acid [extracellular space] + All-trans-retinoic acid [cytosol] <-> Oxoglutaric acid [cytosol] + All-trans-retinoic acid [extracellular space]
   Genes: SLC16A1

538. Transport of Kynurenic Acid
   Oxoglutaric acid [cytosol] + Kynurenic acid [extracellular space] <-> Oxoglutaric acid [extracellular space] + Kynurenic acid [cytosol]
   Genes: SLC22A6 or SLC22A8

539. Transport of 2-Oxoadipate by Alpha-Ketoglutarate Antiport
   Oxoadipic acid [cytosol] + Oxoglutaric acid [extracellular space] <-> Oxoglutaric acid [cytosol] + Oxoadipic acid [extracellular space]

540. Transport of Homovanillate by Oat3
   Homovanillic acid [cytosol] + Oxoglutaric acid [extracellular space] <-> Oxoglutaric acid [cytosol] + Homovanillic acid [extracellular space]
   Genes: SLC22A8

541. "Transport of 3-Hydroxy-Glutarate, Extracellular, Antiport"
   Oxoglutaric acid [extracellular space] + 3-Hydroxy-Glutarate [cytosol] <-> Oxoglutaric acid [cytosol] + 3-Hydroxy-Glutarate [extracellular space]
   Genes: SLC22A8

542. "Transport of 2-Hydroxy-Glutarate, Extracellular, Antiport"
   Oxoglutaric acid [extracellular space] + 2-Hydroxy-Glutarate [cytosol] <-> Oxoglutaric acid [cytosol] + 2-Hydroxy-Glutarate [extracellular space]
   Genes: SLC22A8

543. "Transport of Glutarate, Extracellular, Antiport"
   Oxoglutaric acid [extracellular space] + Glutaric acid [cytosol] <-> Oxoglutaric acid [cytosol] + Glutaric acid [extracellular space]
   Genes: SLC22A8

544. Transport by Oat1/Oat3 into Extracellular Space
   Oxoglutaric acid [cytosol] + 5-Hydroxytryptophol [extracellular space] <-> Oxoglutaric acid [extracellular space] + 5-Hydroxytryptophol [cytosol]
   Genes: SLC22A6 or SLC22A8

545. Major Facilitator (Mfs) Tcdb:2.A.1.13.1
   All-trans-retinoic acid [cytosol] + Pyruvic acid [extracellular space] <-> Pyruvic acid [cytosol] + All-trans-retinoic acid [extracellular space]
   Genes: SLC16A1

546. Major Facilitator (Mfs) Tcdb:2.A.1.13.1
   Formic acid [cytosol] + Pyruvic acid [extracellular space] <-> Pyruvic acid [cytosol] + Formic acid [extracellular space]
   Genes: SLC16A1

547. Major Facilitator (Mfs) Tcdb:2.A.1.13.1
   Formic acid [extracellular space] + Propionic acid [cytosol] <-> Formic acid [cytosol] + Propionic acid [extracellular space]
   Genes: SLC16A1

548. Major Facilitator (Mfs) Tcdb:2.A.1.13.1
   Formic acid [extracellular space] + L-Lactic acid [cytosol] <-> Formic acid [cytosol] + L-Lactic acid [extracellular space]
   Genes: SLC16A1

549. Major Facilitator (Mfs) Tcdb:2.A.1.13.1
   Butyric acid [cytosol] + Formic acid [extracellular space] <-> Formic acid [cytosol] + Butyric acid [extracellular space]
   Genes: SLC16A1

550. Major Facilitator (Mfs) Tcdb:2.A.1.13.1
   Butyric acid [cytosol] + Propionic acid [extracellular space] <-> Propionic acid [cytosol] + Butyric acid [extracellular space]
   Genes: SLC16A1

551. Major Facilitator (Mfs) Tcdb:2.A.1.13.1
   Butyric acid [cytosol] + L-Lactic acid [extracellular space] <-> L-Lactic acid [cytosol] + Butyric acid [extracellular space]
   Genes: SLC16A1

552. Major Facilitator (Mfs) Tcdb:2.A.1.13.1
   All-trans-retinoic acid [cytosol] + Butyric acid [extracellular space] <-> Butyric acid [cytosol] + All-trans-retinoic acid [extracellular space]
   Genes: SLC16A1

553. Major Facilitator (Mfs) Tcdb:2.A.1.13.1
   (R)-3-Hydroxybutyric acid [cytosol] + Butyric acid [extracellular space] <-> Butyric acid [cytosol] + (R)-3-Hydroxybutyric acid [extracellular space]
   Genes: SLC16A1

554. Major Facilitator (Mfs) Tcdb:2.A.1.13.1
   (R)-3-Hydroxybutyric acid [cytosol] + L-Lactic acid [extracellular space] <-> L-Lactic acid [cytosol] + (R)-3-Hydroxybutyric acid [extracellular space]
   Genes: SLC16A1

555. Major Facilitator (Mfs) Tcdb:2.A.1.13.1
   (R)-3-Hydroxybutyric acid [cytosol] + All-trans-retinoic acid [extracellular space] <-> All-trans-retinoic acid [cytosol] + (R)-3-Hydroxybutyric acid [extracellular space]
   Genes: SLC16A1

556. Major Facilitator (Mfs) Tcdb:2.A.1.13.1
   Formic acid [extracellular space] + All-trans-retinoic acid [cytosol] <-> Formic acid [cytosol] + All-trans-retinoic acid [extracellular space]
   Genes: SLC16A1

557. Major Facilitator (Mfs) Tcdb:2.A.1.13.1
   All-trans-retinoic acid [cytosol] + Propionic acid [extracellular space] <-> Propionic acid [cytosol] + All-trans-retinoic acid [extracellular space]
   Genes: SLC16A1

558. Major Facilitator (Mfs) Tcdb:2.A.1.13.1
   Pyruvic acid [extracellular space] + Propionic acid [cytosol] <-> Pyruvic acid [cytosol] + Propionic acid [extracellular space]
   Genes: SLC16A1

559. Major Facilitator (Mfs) Tcdb:2.A.1.13.1
   L-Lactic acid [cytosol] + Propionic acid [extracellular space] <-> Propionic acid [cytosol] + L-Lactic acid [extracellular space]
   Genes: SLC16A1

560. Major Facilitator (Mfs) Tcdb:2.A.1.13.1
   L-Lactic acid [cytosol] + Pyruvic acid [extracellular space] <-> Pyruvic acid [cytosol] + L-Lactic acid [extracellular space]
   Genes: SLC16A1

561. Major Facilitator (Mfs) Tcdb:2.A.1.13.1
   All-trans-retinoic acid [cytosol] + L-Lactic acid [extracellular space] <-> L-Lactic acid [cytosol] + All-trans-retinoic acid [extracellular space]
   Genes: SLC16A1

562. L-Lactate Reversible Transport via Proton Symport
   Hydrogen Ion [extracellular space] + L-Lactic acid [extracellular space] <-> Hydrogen Ion [cytosol] + L-Lactic acid [cytosol]
   Genes: SLC16A7 or SLC16A8 or SLC16A1 or SLC16A3 or BSG

563. "Cytidine Transport in via Proton Symport, Reversible"
   Hydrogen Ion [extracellular space] + Cytidine [extracellular space] <-> Hydrogen Ion [cytosol] + Cytidine [cytosol]
   Genes: SLC28A3

564. Cytidine Faciliated Transport in Cytosol
   Cytidine [extracellular space] <-> Cytidine [cytosol]
   Genes: SLC29A2 or SLC29A1

565. D-Galactose Transport via Proton Symport
   2 Hydrogen Ion [extracellular space] + D-Galactose [extracellular space] <-> 2 Hydrogen Ion [cytosol] + D-Galactose [cytosol]
   Genes: SLC5A1

566. Galactose Transport (Uniport)
   D-Galactose [extracellular space] <-> D-Galactose [cytosol]
   Genes: SLC2A8 or SLC2A1 or SLC2A3 or SLC2A2 or SLC2A10

567. Galactose Transport via Sodium Symport
   Sodium [extracellular space] + D-Galactose [extracellular space] <-> Sodium [cytosol] + D-Galactose [cytosol]
   Genes: SLC5A2 or SLC5A9 or SLC5A10

568. "Inosine Transport in via Proton Symport, Reversible"
   Hydrogen Ion [extracellular space] + Inosine [extracellular space] <-> Hydrogen Ion [cytosol] + Inosine [cytosol]
   Genes: SLC28A3

569. Sodium Proton Antiporter (H:Na Is 1:1)
   Hydrogen Ion [extracellular space] + Sodium [cytosol] <-> Hydrogen Ion [cytosol] + Sodium [extracellular space]
   Genes: SLC9A7 or SLC9A8

570. Thymidine Transport in via Proton Symport Reversible
   Hydrogen Ion [extracellular space] + Thymidine [extracellular space] <-> Hydrogen Ion [cytosol] + Thymidine [cytosol]
   Genes: SLC28A3

571. Uridine Transport in via Proton Symport Reversible
   Hydrogen Ion [extracellular space] + Uridine [extracellular space] <-> Hydrogen Ion [cytosol] + Uridine [cytosol]
   Genes: SLC28A3

572. Transport of Pyruvate Reversible via Proton Symport
   Hydrogen Ion [extracellular space] + Pyruvic acid [extracellular space] <-> Hydrogen Ion [cytosol] + Pyruvic acid [cytosol]
   Genes: SLC16A3 or SLC16A7 or SLC16A1

573. Thiamine Transport in via Proton Antiport
   Hydrogen Ion [cytosol] + Thiamine [extracellular space] <-> Hydrogen Ion [extracellular space] + Thiamine [cytosol]
   Genes: SLC19A3 or SLC19A2

574. Transport of Folate
   Hydrogen Ion [extracellular space] + Folic acid [extracellular space] -> Hydrogen Ion [cytosol] + Folic acid [cytosol]
   Genes: SLC46A1

575. Folate Transport by Oats
   Sulfate [cytosol] + Folic acid [extracellular space] <-> Sulfate [extracellular space] + Folic acid [cytosol]
   Genes: SLC22A7 or SLC22A8 or SLC22A11

576. Folate Transport by OATP
   Hydrogen carbonate [cytosol] + Folic acid [extracellular space] <-> Hydrogen carbonate [extracellular space] + Folic acid [cytosol]
   Genes: SLCO1B1 or SLCO1A2

577. Transport of Estrone 3-Sulfate via Bicarbonate Antiport
   Hydrogen carbonate [cytosol] + Estrone sulfate [extracellular space] <-> Hydrogen carbonate [extracellular space] + Estrone sulfate [cytosol]
   Genes: SLCO2B1 or SLCO1B1 or SLCO1C1 or SLCO1A2 or SLCO3A1 or SLCO4A1 or SLCO1B3

578. Glycocholate Transport via Bicarbonate Antiport
   Hydrogen carbonate [cytosol] + Glycocholic acid [extracellular space] <-> Hydrogen carbonate [extracellular space] + Glycocholic acid [cytosol]
   Genes: SLCO1A2 or SLCO1B3 or SLCO1B1

579. Resistance-Nodulation-Cell Division (Rnd) Tcdb:2.A.60.1.14
   Hydrogen carbonate [cytosol] + Glutathione [cytosol] + Glycocholic acid [extracellular space] <-> Hydrogen carbonate [extracellular space] + Glycocholic acid [cytosol] + Glutathione [extracellular space]
   Genes: SLCO1A2

580. Resistance-Nodulation-Cell Division (Rnd) Tcdb:2.A.60.1.14
   Hydrogen carbonate [cytosol] + Glutathione [cytosol] + Taurocholic acid [extracellular space] <-> Hydrogen carbonate [extracellular space] + Glutathione [extracellular space] + Taurocholic acid [cytosol]
   Genes: SLCO1A2

581. Resistance-Nodulation-Cell Division (Rnd) Tcdb:2.A.60.1.14
   Hydrogen carbonate [cytosol] + Glutathione [cytosol] + Taurochenodesoxycholic acid [extracellular space] <-> Hydrogen carbonate [extracellular space] + Glutathione [extracellular space] + Taurochenodesoxycholic acid [cytosol]
   Genes: SLCO1A2

582. Resistance-Nodulation-Cell Division (Rnd) Tcdb:2.A.60.1.14
   Hydrogen carbonate [cytosol] + Glutathione [cytosol] + Lithocholic acid [extracellular space] <-> Hydrogen carbonate [extracellular space] + Glutathione [extracellular space] + Lithocholic acid [cytosol]
   Genes: SLCO1A2

583. "Transport of Lithocholate, Sodium Symport"
   Sodium [cytosol] + Lithocholic acid [cytosol] <-> Sodium [extracellular space] + Lithocholic acid [extracellular space]
   Genes: SLC10A1

584. Resistance-Nodulation-Cell Division (Rnd) Tcdb:2.A.60.1.14
   Hydrogen carbonate [cytosol] + Lithocholic acid [extracellular space] + Glutathionyl-Leuc4 [cytosol] -> Hydrogen carbonate [extracellular space] + Lithocholic acid [cytosol] + Glutathionyl-Leuc4 [extracellular space]
   Genes: SLCO1A2

585. Resistance-Nodulation-Cell Division (Rnd) Tcdb:2.A.60.1.14
   Serotonin [cytosol] + Hydrogen carbonate [extracellular space] + Glutathionyl-Leuc4 [extracellular space] -> Hydrogen carbonate [cytosol] + Serotonin [extracellular space] + Glutathionyl-Leuc4 [cytosol]
   Genes: SLCO1A2

586. Resistance-Nodulation-Cell Division (Rnd) Tcdb:2.A.60.1.14
   Hydrogen carbonate [cytosol] + Taurocholic acid [extracellular space] + Glutathionyl-Leuc4 [cytosol] -> Hydrogen carbonate [extracellular space] + Taurocholic acid [cytosol] + Glutathionyl-Leuc4 [extracellular space]
   Genes: SLCO1A2

587. Resistance-Nodulation-Cell Division (Rnd) Tcdb:2.A.60.1.14
   Acetylcholine [cytosol] + Hydrogen carbonate [extracellular space] + Glutathionyl-Leuc4 [extracellular space] -> Acetylcholine [extracellular space] + Hydrogen carbonate [cytosol] + Glutathionyl-Leuc4 [cytosol]
   Genes: SLCO1A2

588. Resistance-Nodulation-Cell Division (Rnd) Tcdb:2.A.60.1.14
   Hydrogen carbonate [cytosol] + Taurochenodesoxycholic acid [extracellular space] + Glutathionyl-Leuc4 [cytosol] -> Hydrogen carbonate [extracellular space] + Taurochenodesoxycholic acid [cytosol] + Glutathionyl-Leuc4 [extracellular space]
   Genes: SLCO1A2

589. Prostaglandin Transport via Bicarbonate Antiport
   Hydrogen carbonate [cytosol] + Prostaglandin E2 [extracellular space] <-> Hydrogen carbonate [extracellular space] + Prostaglandin E2 [cytosol]
   Genes: SLCO4A1 or SLCO2A1 or SLCO3A1 or SLCO1A2

590. Taurocholate Transport via Bicarbonate Antiport
   Hydrogen carbonate [cytosol] + Taurocholic acid [extracellular space] <-> Hydrogen carbonate [extracellular space] + Taurocholic acid [cytosol]
   Genes: SLCO4A1 or SLCO1A2 or SLCO1B3 or SLCO1B1

591. T4 Transport via Bicarbonate Antiport
   Hydrogen carbonate [cytosol] + Thyroxine [extracellular space] <-> Hydrogen carbonate [extracellular space] + Thyroxine [cytosol]
   Genes: SLCO1C1 or SLCO1A2 or SLCO4A1 or SLCO1B1

592. T3 Transport via Bicarbonate Antiport
   Hydrogen carbonate [cytosol] + Liothyronine [extracellular space] <-> Hydrogen carbonate [extracellular space] + Liothyronine [cytosol]
   Genes: SLCO1B3 or SLCO4A1 or SLCO1B1 or SLCO1A2 or SLCO1C1

593. Resistance-Nodulation-Cell Division (Rnd) Tcdb:2.A.60.1.14
   Hydrogen carbonate [cytosol] + Glutathione [cytosol] + Lithocholyltaurine [extracellular space] <-> Hydrogen carbonate [extracellular space] + Glutathione [extracellular space] + Lithocholyltaurine [cytosol]
   Genes: SLCO1A2

594. Resistance-Nodulation-Cell Division (Rnd) Tcdb:2.A.60.1.14
   Hydrogen carbonate [cytosol] + Glutathione [cytosol] + Lithocholic acid glycine conjugate [extracellular space] <-> Hydrogen carbonate [extracellular space] + Glutathione [extracellular space] + Lithocholic acid glycine conjugate [cytosol]
   Genes: SLCO1A2

595. Resistance-Nodulation-Cell Division (Rnd) Tcdb:2.A.60.1.14
   Hydrogen carbonate [cytosol] + Glutathione [cytosol] + Sulfolithocholylglycine [extracellular space] <-> Hydrogen carbonate [extracellular space] + Glutathione [extracellular space] + Sulfolithocholylglycine [cytosol]
   Genes: SLCO1A2

596. Resistance-Nodulation-Cell Division (Rnd) Tcdb:2.A.60.1.14
   Hydrogen carbonate [cytosol] + Glutathione [cytosol] + Taurolithocholic acid 3-sulfate [extracellular space] <-> Hydrogen carbonate [extracellular space] + Glutathione [extracellular space] + Taurolithocholic acid 3-sulfate [cytosol]
   Genes: SLCO1A2

597. Resistance-Nodulation-Cell Division (Rnd) Tcdb:2.A.60.1.14
   Hydrogen carbonate [cytosol] + Glutathione [cytosol] + Bilirubin [extracellular space] <-> Hydrogen carbonate [extracellular space] + Bilirubin [cytosol] + Glutathione [extracellular space]
   Genes: SLCO1A2

598. Resistance-Nodulation-Cell Division (Rnd) Tcdb:2.A.60.1.14
   Hydrogen carbonate [cytosol] + Glutathione [cytosol] + Thyroxine [extracellular space] <-> Hydrogen carbonate [extracellular space] + Glutathione [extracellular space] + Thyroxine [cytosol]
   Genes: SLCO1A2

599. Resistance-Nodulation-Cell Division (Rnd) Tcdb:2.A.60.1.14
   Hydrogen carbonate [cytosol] + Glutathione [cytosol] + Liothyronine [extracellular space] <-> Hydrogen carbonate [extracellular space] + Glutathione [extracellular space] + Liothyronine [cytosol]
   Genes: SLCO1A2

600. Resistance-Nodulation-Cell Division (Rnd) Tcdb:2.A.60.1.14
   Hydrogen carbonate [cytosol] + Glutathione [cytosol] + Reverse-triiodthyronine [extracellular space] <-> Hydrogen carbonate [extracellular space] + Glutathione [extracellular space] + Reverse-triiodthyronine [cytosol]
   Genes: SLCO1A2

601. Resistance-Nodulation-Cell Division (Rnd) Tcdb:2.A.60.1.14
   Hydrogen carbonate [cytosol] + Glutathione [cytosol] + Prostaglandin E2 [extracellular space] <-> Hydrogen carbonate [extracellular space] + Prostaglandin E2 [cytosol] + Glutathione [extracellular space]
   Genes: SLCO1A2

602. Resistance-Nodulation-Cell Division (Rnd) Tcdb:2.A.60.1.5
   Hydrogen carbonate [cytosol] + Glutathione [cytosol] + Leukotriene E4 [extracellular space] <-> Hydrogen carbonate [extracellular space] + Leukotriene E4 [cytosol] + Glutathione [extracellular space]
   Genes: SLCO1B1

603. Resistance-Nodulation-Cell Division (Rnd) Tcdb:2.A.60.1.5
   Hydrogen carbonate [cytosol] + Glutathione [cytosol] + Mono(Glucosyluronic Acid)Bilirubin [extracellular space] <-> Hydrogen carbonate [extracellular space] + Mono(Glucosyluronic Acid)Bilirubin [cytosol] + Glutathione [extracellular space]
   Genes: SLCO1B1

604. Organic Anion Transporter 5 Utilized Transport
   Mono(Glucosyluronic Acid)Bilirubin [extracellular space] <-> Mono(Glucosyluronic Acid)Bilirubin [cytosol]
   Genes: SLC22A10

605. Resistance-Nodulation-Cell Division (Rnd) Tcdb:2.A.60.1.14
   Hydrogen carbonate [cytosol] + Glutathione [cytosol] + Histamine [extracellular space] <-> Hydrogen carbonate [extracellular space] + Glutathione [extracellular space] + Histamine [cytosol]
   Genes: SLCO1A2

606. Resistance-Nodulation-Cell Division (Rnd) Tcdb:2.A.60.1.14
   Hydrogen carbonate [cytosol] + Glutathione [cytosol] + Norepinephrine [extracellular space] <-> Norepinephrine [cytosol] + Hydrogen carbonate [extracellular space] + Glutathione [extracellular space]
   Genes: SLCO1A2

607. Resistance-Nodulation-Cell Division (Rnd) Tcdb:2.A.60.1.14
   Hydrogen carbonate [cytosol] + Glutathione [cytosol] + Serotonin [extracellular space] <-> Serotonin [cytosol] + Hydrogen carbonate [extracellular space] + Glutathione [extracellular space]
   Genes: SLCO1A2

608. Resistance-Nodulation-Cell Division (Rnd) Tcdb:2.A.60.1.14
   Acetylcholine [extracellular space] + Hydrogen carbonate [cytosol] + Glutathione [cytosol] <-> Acetylcholine [cytosol] + Hydrogen carbonate [extracellular space] + Glutathione [extracellular space]
   Genes: SLCO1A2

609. Resistance-Nodulation-Cell Division (Rnd) Tcdb:2.A.60.1.14
   Acetylcholine [cytosol] + Hydrogen carbonate [extracellular space] + "1-(S-Glutathionyl)-2,4-Dinitrobenzene" [extracellular space] -> Acetylcholine [extracellular space] + Hydrogen carbonate [cytosol] + "1-(S-Glutathionyl)-2,4-Dinitrobenzene" [cytosol]
   Genes: SLCO1A2

610. Resistance-Nodulation-Cell Division (Rnd) Tcdb:2.A.60.1.14
   Hydrogen carbonate [cytosol] + Cholic acid [extracellular space] + "1-(S-Glutathionyl)-2,4-Dinitrobenzene" [cytosol] -> Hydrogen carbonate [extracellular space] + Cholic acid [cytosol] + "1-(S-Glutathionyl)-2,4-Dinitrobenzene" [extracellular space]
   Genes: SLCO1A2

611. Resistance-Nodulation-Cell Division (Rnd) Tcdb:2.A.60.1.14
   Hydrogen carbonate [extracellular space] + Histamine [cytosol] + "1-(S-Glutathionyl)-2,4-Dinitrobenzene" [extracellular space] -> Hydrogen carbonate [cytosol] + Histamine [extracellular space] + "1-(S-Glutathionyl)-2,4-Dinitrobenzene" [cytosol]
   Genes: SLCO1A2

612. Resistance-Nodulation-Cell Division (Rnd) Tcdb:2.A.60.1.14
   Hydrogen carbonate [cytosol] + Glycocholic acid [extracellular space] + "1-(S-Glutathionyl)-2,4-Dinitrobenzene" [cytosol] -> Hydrogen carbonate [extracellular space] + Glycocholic acid [cytosol] + "1-(S-Glutathionyl)-2,4-Dinitrobenzene" [extracellular space]
   Genes: SLCO1A2

613. Resistance-Nodulation-Cell Division (Rnd) Tcdb:2.A.60.1.14
   Norepinephrine [cytosol] + Hydrogen carbonate [extracellular space] + "1-(S-Glutathionyl)-2,4-Dinitrobenzene" [extracellular space] -> Hydrogen carbonate [cytosol] + Norepinephrine [extracellular space] + "1-(S-Glutathionyl)-2,4-Dinitrobenzene" [cytosol]
   Genes: SLCO1A2

614. Resistance-Nodulation-Cell Division (Rnd) Tcdb:2.A.60.1.14
   Hydrogen carbonate [cytosol] + Chenodeoxycholic acid [extracellular space] + "1-(S-Glutathionyl)-2,4-Dinitrobenzene" [cytosol] -> Hydrogen carbonate [extracellular space] + Chenodeoxycholic acid [cytosol] + "1-(S-Glutathionyl)-2,4-Dinitrobenzene" [extracellular space]
   Genes: SLCO1A2

615. Resistance-Nodulation-Cell Division (Rnd) Tcdb:2.A.60.1.14
   Serotonin [cytosol] + Hydrogen carbonate [extracellular space] + "1-(S-Glutathionyl)-2,4-Dinitrobenzene" [extracellular space] -> Hydrogen carbonate [cytosol] + Serotonin [extracellular space] + "1-(S-Glutathionyl)-2,4-Dinitrobenzene" [cytosol]
   Genes: SLCO1A2

616. Resistance-Nodulation-Cell Division (Rnd) Tcdb:2.A.60.1.14
   Hydrogen carbonate [cytosol] + Taurocholic acid [extracellular space] + "1-(S-Glutathionyl)-2,4-Dinitrobenzene" [cytosol] -> Hydrogen carbonate [extracellular space] + Taurocholic acid [cytosol] + "1-(S-Glutathionyl)-2,4-Dinitrobenzene" [extracellular space]
   Genes: SLCO1A2

617. Resistance-Nodulation-Cell Division (Rnd) Tcdb:2.A.60.1.14
   Dopamine [cytosol] + Hydrogen carbonate [extracellular space] + "1-(S-Glutathionyl)-2,4-Dinitrobenzene" [extracellular space] -> Hydrogen carbonate [cytosol] + Dopamine [extracellular space] + "1-(S-Glutathionyl)-2,4-Dinitrobenzene" [cytosol]
   Genes: SLCO1A2

618. Resistance-Nodulation-Cell Division (Rnd) Tcdb:2.A.60.1.14
   Hydrogen carbonate [cytosol] + Taurochenodesoxycholic acid [extracellular space] + "1-(S-Glutathionyl)-2,4-Dinitrobenzene" [cytosol] -> Hydrogen carbonate [extracellular space] + Taurochenodesoxycholic acid [cytosol] + "1-(S-Glutathionyl)-2,4-Dinitrobenzene" [extracellular space]
   Genes: SLCO1A2

619. Resistance-Nodulation-Cell Division (Rnd) Tcdb:2.A.60.1.2
   Hydrogen carbonate [cytosol] + Glutathione [cytosol] + Prostaglandin E3 [extracellular space] <-> Hydrogen carbonate [extracellular space] + Glutathione [extracellular space] + Prostaglandin E3 [cytosol]
   Genes: SLCO2A1

620. Resistance-Nodulation-Cell Division (Rnd) Tcdb:2.A.60.1.2
   Hydrogen carbonate [cytosol] + Glutathione [cytosol] + Prostaglandin I2 [extracellular space] <-> Hydrogen carbonate [extracellular space] + Glutathione [extracellular space] + Prostaglandin I2 [cytosol]
   Genes: SLCO2A1

621. Resistance-Nodulation-Cell Division (Rnd) Tcdb:2.A.60.1.14
   Hydrogen carbonate [extracellular space] + Histamine [cytosol] + S-Glutathionyl-Ethacrynic-Acid [extracellular space] -> Hydrogen carbonate [cytosol] + Histamine [extracellular space] + S-Glutathionyl-Ethacrynic-Acid [cytosol]
   Genes: SLCO1A2

622. Resistance-Nodulation-Cell Division (Rnd) Tcdb:2.A.60.1.14
   Hydrogen carbonate [cytosol] + Cholic acid [extracellular space] + S-Glutathionyl-Ethacrynic-Acid [cytosol] -> Hydrogen carbonate [extracellular space] + Cholic acid [cytosol] + S-Glutathionyl-Ethacrynic-Acid [extracellular space]
   Genes: SLCO1A2

623. Resistance-Nodulation-Cell Division (Rnd) Tcdb:2.A.60.1.14
   Norepinephrine [cytosol] + Hydrogen carbonate [extracellular space] + S-Glutathionyl-Ethacrynic-Acid [extracellular space] -> Hydrogen carbonate [cytosol] + Norepinephrine [extracellular space] + S-Glutathionyl-Ethacrynic-Acid [cytosol]
   Genes: SLCO1A2

624. Resistance-Nodulation-Cell Division (Rnd) Tcdb:2.A.60.1.14
   Hydrogen carbonate [cytosol] + Glycocholic acid [extracellular space] + S-Glutathionyl-Ethacrynic-Acid [cytosol] -> Hydrogen carbonate [extracellular space] + Glycocholic acid [cytosol] + S-Glutathionyl-Ethacrynic-Acid [extracellular space]
   Genes: SLCO1A2

625. Resistance-Nodulation-Cell Division (Rnd) Tcdb:2.A.60.1.14
   Serotonin [cytosol] + Hydrogen carbonate [extracellular space] + S-Glutathionyl-Ethacrynic-Acid [extracellular space] -> Hydrogen carbonate [cytosol] + Serotonin [extracellular space] + S-Glutathionyl-Ethacrynic-Acid [cytosol]
   Genes: SLCO1A2

626. Resistance-Nodulation-Cell Division (Rnd) Tcdb:2.A.60.1.14
   Hydrogen carbonate [cytosol] + Chenodeoxycholic acid [extracellular space] + S-Glutathionyl-Ethacrynic-Acid [cytosol] -> Hydrogen carbonate [extracellular space] + Chenodeoxycholic acid [cytosol] + S-Glutathionyl-Ethacrynic-Acid [extracellular space]
   Genes: SLCO1A2

627. Resistance-Nodulation-Cell Division (Rnd) Tcdb:2.A.60.1.14
   Acetylcholine [cytosol] + Hydrogen carbonate [extracellular space] + S-Glutathionyl-Ethacrynic-Acid [extracellular space] -> Acetylcholine [extracellular space] + Hydrogen carbonate [cytosol] + S-Glutathionyl-Ethacrynic-Acid [cytosol]
   Genes: SLCO1A2

628. Resistance-Nodulation-Cell Division (Rnd) Tcdb:2.A.60.1.14
   Hydrogen carbonate [cytosol] + Taurocholic acid [extracellular space] + S-Glutathionyl-Ethacrynic-Acid [cytosol] -> Hydrogen carbonate [extracellular space] + Taurocholic acid [cytosol] + S-Glutathionyl-Ethacrynic-Acid [extracellular space]
   Genes: SLCO1A2

629. Resistance-Nodulation-Cell Division (Rnd) Tcdb:2.A.60.1.14
   Dopamine [cytosol] + Hydrogen carbonate [extracellular space] + S-Glutathionyl-Ethacrynic-Acid [extracellular space] -> Hydrogen carbonate [cytosol] + Dopamine [extracellular space] + S-Glutathionyl-Ethacrynic-Acid [cytosol]
   Genes: SLCO1A2

630. Resistance-Nodulation-Cell Division (Rnd) Tcdb:2.A.60.1.14
   Hydrogen carbonate [cytosol] + Taurochenodesoxycholic acid [extracellular space] + S-Glutathionyl-Ethacrynic-Acid [cytosol] -> Hydrogen carbonate [extracellular space] + Taurochenodesoxycholic acid [cytosol] + S-Glutathionyl-Ethacrynic-Acid [extracellular space]
   Genes: SLCO1A2

631. Symport of Bicarbonate and Sodium
   Sodium [extracellular space] + 3 Hydrogen carbonate [extracellular space] <-> Sodium [cytosol] + 3 Hydrogen carbonate [cytosol]
   Genes: SLC4A5 or SLC4A4 or SLC4A5 or SLC4A5 or SLC4A5

632. Oxalate Transport via Bicarbonate Antiport
   2 Hydrogen carbonate [cytosol] + Oxalic acid [extracellular space] -> 2 Hydrogen carbonate [extracellular space] + Oxalic acid [cytosol]
   Genes: SLC26A2 or SLC26A1 or SLC26A1 or SLC26A1 or SLC26A3

633. "Transport of Taurodeoxycholate, Antiport with Bicarbonate"
   Hydrogen carbonate [extracellular space] + Taurodeoxycholic acid [cytosol] <-> Hydrogen carbonate [cytosol] + Taurodeoxycholic acid [extracellular space]

634. Resistance-Nodulation-Cell Division (Rnd) Tcdb:2.A.60.1.14
   Hydrogen carbonate [cytosol] + Glutathione [cytosol] + Ursodeoxycholic acid [extracellular space] -> Hydrogen carbonate [extracellular space] + Glutathione [extracellular space] + Ursodeoxycholic acid [cytosol]
   Genes: SLCO1A2

Subsystem: Transport, extracellular